KBase model GCF_000016825.1: Propanoate metabolism
Organism: Limosilactobacillus reuteri subsp. reuteri JCM 1112 = DSM 20016
3 reactions and 6 genes.
The model file names no subsystems; reactions are grouped by the subsystem or pathway that their identifiers have in BiGG, VMH, KEGG or MetaCyc, so a group may be only a fragment of its pathway.

1. Propane-1,2-diol hydro-lyase, EC 4.2.1.28
   1,2-Propanediol -> H2O + Propanal  (cytosol)
   Genes: LREU_RS09105 or LREU_RS09095 or LREU_RS09100
   KEGG R02376

2. propanoyl-CoA:phosphate propanoyltransferase, EC 2.3.1.-, 2.3.1.222, 2.3.1.8
   Phosphate + Propionyl-CoA <-> CoA + Propionyl phosphate  (cytosol)
   Genes: LREU_RS02075
   KEGG R00921

3. ATP:propanoate phosphotransferase, EC 2.7.2.1, 2.7.2.15
   ATP + Propionate <-> ADP + Propionyl phosphate  (cytosol)
   Genes: LREU_RS02910 and LREU_RS09035
   KEGG R01353

Genes: LREU_RS09105, LREU_RS09095, LREU_RS09100, LREU_RS02075, LREU_RS02910, LREU_RS09035